Taurine and hypotaurine metabolism in Pseudomonas aeruginosa
Subsystem of Pseudomonas_aeruginosa_W25637_SEED_model (liaochen1988/Source_code_for_Pseudomonas_Metabolomics_Paper), a genome-scale metabolic model of Pseudomonas aeruginosa. It holds 5 reactions and 9 genes.
The model file names no subsystems; reactions are grouped by the subsystem or pathway that their identifiers have in BiGG, VMH, KEGG or MetaCyc, so a group may be only a fragment of its pathway.

reaction | equation | compartment | EC | gene rule | PMID
rxn00225_c0: ATP:acetate phosphotransferase | ATP + Acetate <=> ADP + Acetylphosphate | cytosol_0 | 2.7.2.1, 2.7.2.15 | fig|287.6634.peg.5497 or fig|287.6634.peg.3414 or fig|287.6634.peg.982 | -
rxn00173_c0: acetyl CoA phosphate acetyltransferase | Phosphate + Acetyl-CoA <=> CoA + Acetylphosphate | cytosol_0 | 2.3.1.8 | fig|287.6634.peg.981 or fig|287.6634.peg.3413 | -
rxn03923_c0: acetyl phosphate sulfite S acetyltransferase acyl phosphate hydrolysing 2 oxoethyl forming | Phosphate + Sulfoacetaldehyde <=> Sulfite + Acetylphosphate | cytosol_0 | 2.3.3.15 | fig|287.6634.peg.3345 | -
rxn14301_c0: L-arginine:taurine amidinotransferase | L-Arginine + Taurine <=> Ornithine + Taurocyamine | cytosol_0 | 2.1.4.1 | fig|287.6634.peg.2439 | -
rxn03630_c0: Taurine, 2-oxoglutarate:O2 oxidoreductase (sulfite-forming) | O2 + 2-Oxoglutarate + Taurine => CO2 + Succinate + Sulfite + Aminoacetaldehyde | cytosol_0 | 1.14.11.17 | fig|287.6634.peg.1162 or fig|287.6634.peg.5022 | -